Pathway: Lysine biosynthesis - Taylorella asinigenitalis 14/45
KEGG pathway tat00300
Organism: Taylorella asinigenitalis 14/45 (Prokaryotes > Bacteria > Betaproteobacteria > Taylorella)
The steps and any description are KEGG's general ones. This genome's genes are matched to them by orthology.
Class: Metabolism > Amino acid metabolism

## Lysine biosynthesis, succinyl-DAP pathway, aspartate => lysine (module M00016, complete in this genome)
Step 1: L-Aspartate => 4-Phospho-L-aspartate. ATP + L-Aspartate <=> ADP + 4-Phospho-L-aspartate (R00480, EC 2.7.2.4). Catalysed by aspartate kinase: ask (KUM_0370).
Step 2: 4-Phospho-L-aspartate => L-Aspartate 4-semialdehyde. L-Aspartate 4-semialdehyde + Orthophosphate + NADP+ <=> 4-Phospho-L-aspartate + NADPH + H+ (R02291, EC 1.2.1.11). Catalysed by aspartate-semialdehyde dehydrogenase: asd (KUM_0024).
Step 3: L-Aspartate 4-semialdehyde => (2S,4S)-4-Hydroxy-2,3,4,5-tetrahydrodipicolinate. L-Aspartate 4-semialdehyde + Pyruvate <=> (2S,4S)-4-Hydroxy-2,3,4,5-tetrahydrodipicolinate + H2O (R10147, EC 4.3.3.7). Catalysed by 4-hydroxy-tetrahydrodipicolinate synthase: dapA2 (KUM_0327).
Step 4: (2S,4S)-4-Hydroxy-2,3,4,5-tetrahydrodipicolinate => 2,3,4,5-Tetrahydrodipicolinate. 2,3,4,5-Tetrahydrodipicolinate + NAD+ + H2O <=> (2S,4S)-4-Hydroxy-2,3,4,5-tetrahydrodipicolinate + NADH + H+ (R04198, EC 1.17.1.8). Catalysed by 4-hydroxy-tetrahydrodipicolinate reductase: dapB (KUM_0700). Alternatively: 2,3,4,5-Tetrahydrodipicolinate + NADP+ + H2O <=> (2S,4S)-4-Hydroxy-2,3,4,5-tetrahydrodipicolinate + NADPH + H+ (R04199, EC 1.17.1.8). Catalysed by 4-hydroxy-tetrahydrodipicolinate reductase: dapB.
Step 5: 2,3,4,5-Tetrahydrodipicolinate => N-Succinyl-2-L-amino-6-oxoheptanedioate. Succinyl-CoA + 2,3,4,5-Tetrahydrodipicolinate + H2O <=> CoA + N-Succinyl-2-L-amino-6-oxoheptanedioate (R04365, EC 2.3.1.117). Catalysed by 2,3,4,5-tetrahydropyridine-2,6-dicarboxylate N-succinyltransferase: dapD (KUM_0032).
Step 6: N-Succinyl-2-L-amino-6-oxoheptanedioate <=> N-Succinyl-LL-2,6-diaminoheptanedioate. N-Succinyl-LL-2,6-diaminoheptanedioate + 2-Oxoglutarate <=> N-Succinyl-2-L-amino-6-oxoheptanedioate + L-Glutamate (R04475, EC 2.6.1.17). Catalysed by acetylornithine/N-succinyldiaminopimelate aminotransferase: argD (KUM_1157).
Step 7: N-Succinyl-LL-2,6-diaminoheptanedioate => LL-2,6-Diaminoheptanedioate. N-Succinyl-LL-2,6-diaminoheptanedioate + H2O <=> Succinate + LL-2,6-Diaminoheptanedioate (R02734, EC 3.5.1.18). Catalysed by succinyl-diaminopimelate desuccinylase: dapE (KUM_0031).
Step 8: LL-2,6-Diaminoheptanedioate <=> meso-2,6-Diaminoheptanedioate (R02735, EC 5.1.1.7). Catalysed by diaminopimelate epimerase: dapF (KUM_0744).
Step 9: meso-2,6-Diaminoheptanedioate => L-Lysine. meso-2,6-Diaminoheptanedioate <=> L-Lysine + CO2 (R00451, EC 4.1.1.20). Catalysed by diaminopimelate decarboxylase: lysA (KUM_0166).

## Further reactions
  2-Oxoadipate <=> L-2-Aminoadipate. L-2-Aminoadipate + 2-Oxoglutarate <=> 2-Oxoadipate + L-Glutamate (R01939, EC 2.6.1.39). Catalysed by 2-aminoadipate transaminase: KUM_0365.
  meso-2,6-Diaminoheptanedioate => UDP-N-acetylmuramoyl-L-alanyl-gamma-D-glutamyl-meso-2,6-diaminopimelate. ATP + UDP-N-acetylmuramoyl-L-alanyl-D-glutamate + meso-2,6-Diaminoheptanedioate <=> ADP + Orthophosphate + UDP-N-acetylmuramoyl-L-alanyl-gamma-D-glutamyl-meso-2,6-diaminopimelate (R02788, EC 6.3.2.13). Catalysed by MurE/MurF fusion protein: murE (KUM_0615).
  UDP-N-acetylmuramoyl-L-alanyl-gamma-D-glutamyl-meso-2,6-diaminopimelate => UDP-N-acetylmuramoyl-L-alanyl-D-glutamyl-6-carboxy-L-lysyl-D-alanyl-D-alanine. ATP + UDP-N-acetylmuramoyl-L-alanyl-gamma-D-glutamyl-meso-2,6-diaminopimelate + D-Alanyl-D-alanine <=> ADP + Orthophosphate + UDP-N-acetylmuramoyl-L-alanyl-D-glutamyl-6-carboxy-L-lysyl-D-alanyl-D-alanine (R04617, EC 6.3.2.10). Catalysed by MurE/MurF fusion protein: murE.
  L-Homoserine <=> L-Aspartate 4-semialdehyde. L-Homoserine + NAD+ <=> L-Aspartate 4-semialdehyde + NADH + H+ (R01773, EC 1.1.1.3). Catalysed by homoserine dehydrogenase: KUM_0474.
  L-Homoserine <=> L-Aspartate 4-semialdehyde. L-Homoserine + NADP+ <=> L-Aspartate 4-semialdehyde + NADPH + H+ (R01775, EC 1.1.1.3). Catalysed by homoserine dehydrogenase: KUM_0474.

## Modules complete in this genome
  Lysine biosynthesis, succinyl-DAP pathway, aspartate => lysine (M00016)
